filtered-Reactions.tbl (DriesClose/Validation-PaRMMoSaHN): sucrose degradation III (sucrose invertase)
Organism: an organism or community that the file does not name
9 reactions and 6 genes.

reaction | equation | compartment | EC | gene rule | PMID
rxn00575_c0: sucrose glucohydrolase | H2O + Sucrose -> D-Glucose + D-Fructose | cytosol | 3.2.1.26, 3.2.1.48 | HFBJIN_19325 or HFBJIN_19820 or HFBJIN_25575 | -
rxn00216_c0: ATP:D-glucose 6-phosphotransferase | ATP + D-Glucose -> H+ + ADP + D-glucose-6-phosphate | cytosol | 2.7.1.1, 2.7.1.2 | HFBJIN_24080 or HFBJIN_24985 | -
rxn00558_c0: D-glucose-6-phosphate aldose-ketose-isomerase | D-glucose-6-phosphate <-> D-fructose-6-phosphate | cytosol | 5.3.1.9 | HFBJIN_01820 | -
rxn02380_c0: beta-D-Glucose 6-phosphate ketol-isomerase | beta-D-Glucose 6-phosphate <-> D-fructose-6-phosphate | cytosol | 5.3.1.9 | HFBJIN_01820 | -
rxn01977_c0: alpha-D-Glucose 6-phosphate ketol-isomerase | D-glucose-6-phosphate <-> beta-D-Glucose 6-phosphate | cytosol | 5.3.1.9 | HFBJIN_01820 | -
rxn01169_c0: ATP:beta-D-glucose 6-phosphotransferase | beta-D-Glucose + ATP -> H+ + ADP + beta-D-Glucose 6-phosphate | cytosol | 2.7.1.1, 2.7.1.2 | HFBJIN_24080 or HFBJIN_24985 | -
rxn15069_c0: sucrose alpha-glucohydrolase | H2O + Sucrose -> ALPHA-D-GLUCOSE + FRUCTOSE | cytosol | 3.2.1.26, 3.2.1.48 | HFBJIN_19325 or HFBJIN_19820 or HFBJIN_25575 | -
rxn15249_c0: ATP:alpha-D-glucose 6-phosphotransferase | ATP + ALPHA-D-GLUCOSE -> H+ + ADP + 6-O-phosphonato-alpha-D-glucopyranose | cytosol | 2.7.1.1, 2.7.1.2 | HFBJIN_24080 or HFBJIN_24985 | -
rxn15364_c0: alpha-D-Glucose 6-phosphate ketol-isomerase | 6-O-phosphonato-alpha-D-glucopyranose <-> 6-O-phosphonato-beta-D-fructofuranose | cytosol | 5.3.1.9 | HFBJIN_01820 | -